Pathway: Xylene degradation - Listeria monocytogenes EGD-e (serotype 1/2a)
KEGG pathway lmo00622
Organism: Listeria monocytogenes EGD-e (serotype 1/2a) (Prokaryotes > Bacteria > Bacilli > Listeria)
Projected from a reference pathway through KEGG orthologs, so not all of it need apply to this organism.
Class: Metabolism > Xenobiotics biodegradation and metabolism

[Reactions]
* 4-Methylcatechol => 2-Hydroxy-5-methyl-cis,cis-muconic semialdehyde. 4-Methylcatechol + Oxygen <=> 2-Hydroxy-5-methyl-cis,cis-muconic semialdehyde (R05295, EC 1.13.11.2). Catalysed by catechol 2,3-dioxygenase: lmo0646.
* 2-Hydroxy-5-methyl-cis,cis-muconate <=> 2-Oxo-5-methyl-cis-muconate (R05389, EC 5.3.2.6). Catalysed by 4-oxalocrotonate tautomerase: lmo2564.
* 2,3-Dihydroxytoluene => 2-Hydroxy-6-keto-2,4-heptadienoate. 2,3-Dihydroxytoluene + Oxygen <=> 2-Hydroxy-6-keto-2,4-heptadienoate (R04089, EC 1.13.11.2). Catalysed by catechol 2,3-dioxygenase: lmo0646.
